A KEGG organism pathway
Organism: Trueperella pyogenes TP8 (Prokaryotes > Bacteria > Actinomycetota > Trueperella)
Derived from the reference map by orthology, which does not show that the pathway is active here.

## Reaction sequence 1
1. Pantothenate => D-4'-Phosphopantothenate. ATP + Pantothenate <=> ADP + D-4'-Phosphopantothenate (R03018, EC 2.7.1.33). Catalysed by type I pantothenate kinase: X956_03205.
2. D-4'-Phosphopantothenate => (R)-4'-Phosphopantothenoyl-L-cysteine. CTP + D-4'-Phosphopantothenate + L-Cysteine <=> CMP + Diphosphate + (R)-4'-Phosphopantothenoyl-L-cysteine (R04231, EC 6.3.2.5). Catalysed by phosphopantothenoylcysteine decarboxylase / phosphopantothenate---cysteine ligase: X956_05770.
3. (R)-4'-Phosphopantothenoyl-L-cysteine => Pantetheine 4'-phosphate. (R)-4'-Phosphopantothenoyl-L-cysteine <=> Pantetheine 4'-phosphate + CO2 (R03269, EC 4.1.1.36). Catalysed by phosphopantothenoylcysteine decarboxylase / phosphopantothenate---cysteine ligase: X956_05770.
4. Pantetheine 4'-phosphate <=> Dephospho-CoA. ATP + Pantetheine 4'-phosphate <=> Diphosphate + Dephospho-CoA (R03035, EC 2.7.7.3). Catalysed by pantetheine-phosphate adenylyltransferase: X956_04420.
5. Dephospho-CoA => CoA. ATP + Dephospho-CoA <=> ADP + CoA (R00130, EC 2.7.1.24). Catalysed by dephospho-CoA kinase: X956_05590.

## Further reactions
* L-Valine <=> 3-Methyl-2-oxobutanoic acid. L-Valine + 2-Oxoglutarate <=> 3-Methyl-2-oxobutanoic acid + L-Glutamate (R01214, EC 2.6.1.42). Catalysed by branched-chain amino acid aminotransferase: X956_07515.
* L-Aspartate => beta-Alanine. L-Aspartate <=> beta-Alanine + CO2 (R00489, EC 4.1.1.11). Catalysed by aspartate 1-decarboxylase: X956_08515.
* CoA + Apo-[acyl-carrier protein] => Acyl-carrier protein + Adenosine 3',5'-bisphosphate. CoA + Apo-[acyl-carrier protein] <=> Adenosine 3',5'-bisphosphate + Acyl-carrier protein (R01625, EC 2.7.8.7). Catalysed by holo-[acyl-carrier protein] synthase: X956_03660.
* Pyruvate => (S)-2-Acetolactate. (S)-2-Acetolactate + CO2 <=> 2 Pyruvate (R00226, EC 2.2.1.6). Catalysed by acetolactate synthase I/II/III large subunit: X956_07550; acetolactate synthase I/III small subunit: X956_07545.
* (S)-2-Acetolactate => (R)-2,3-Dihydroxy-3-methylbutanoate. (R)-2,3-Dihydroxy-3-methylbutanoate + NADP+ <=> (S)-2-Acetolactate + NADPH + H+ (R04439, EC 1.1.1.86). Catalysed by ketol-acid reductoisomerase: X956_07540.
* (R)-2,3-Dihydroxy-3-methylbutanoate => 3-Methyl-2-oxobutanoic acid. (R)-2,3-Dihydroxy-3-methylbutanoate <=> 3-Methyl-2-oxobutanoic acid + H2O (R04441, EC 4.2.1.9). Catalysed by dihydroxy-acid dehydratase: X956_07560.
* Pantetheine => Pantetheine 4'-phosphate. ATP + Pantetheine <=> ADP + Pantetheine 4'-phosphate (R02971, EC 2.7.1.33). Catalysed by type I pantothenate kinase: X956_03205.
* N-((R)-Pantothenoyl)-L-cysteine => (R)-4'-Phosphopantothenoyl-L-cysteine. ATP + N-((R)-Pantothenoyl)-L-cysteine <=> ADP + (R)-4'-Phosphopantothenoyl-L-cysteine (R04391, EC 2.7.1.33). Catalysed by type I pantothenate kinase: X956_03205.

This pathway is Pantothenate and CoA biosynthesis - Trueperella pyogenes TP8.
KEGG pathway tpyo00770
Class: Metabolism > Metabolism of cofactors and vitamins

## Modules complete in this genome
* Valine/isoleucine biosynthesis, pyruvate => valine / 2-oxobutanoate => isoleucine (M00019)
* Coenzyme A biosynthesis, pantothenate => CoA (M00120)
